Styrene degradation in an organism or community that the file does not name
Subsystem of Model Exported from COBRA Toolbox (ashi198/GSMM_internship), a genome-scale metabolic model of an organism or community that the file does not name. It holds 3 reactions and 4 genes.
The model file names no subsystems; reactions are grouped by the subsystem or pathway that their identifiers have in BiGG, VMH, KEGG or MetaCyc, so a group may be only a fragment of its pathway.

- H2O + 2-Hydroxy-6-oxoocta-2,4,7-trienoate ⇌ Acrylic acid + 2-Hydroxy-2,4-pentadienoate in the unknownCompartment1. 2-hydroxy-6-oxoocta-2,4,7-trienoate formylhydrolase, encoded by COBRAProtein359. Included by getKEGGModelForOrganism (using HMMs)
- Ammonia + Acrylic acid ⇌ H2O + Acrylamide in the unknownCompartment1. AMID5, encoded by COBRAProtein411. Included by getKEGGModelForOrganism (using HMMs)
- 2 H2O + Phenylacetonitrile ⇌ Ammonia + Phenylacetic acid in the unknownCompartment1. phenylacetonitrile aminohydrolase, encoded by COBRAProtein446 or COBRAProtein447. Included by getKEGGModelForOrganism (using HMMs)

Genes: COBRAProtein359, COBRAProtein411, COBRAProtein446, COBRAProtein447